SRR9222241.asm1 (Gibbons-Lab/2021_microbiome_course_data): Central Metabolism
Organism: an organism or community that the file does not name
3 reactions and 2 genes.
The model file names no subsystems; reactions are grouped by the subsystem or pathway that their identifiers have in BiGG, VMH, KEGG or MetaCyc, so a group may be only a fragment of its pathway.

1. 1,3-propanediol dehydrogenase, EC 1.1.1.202
   3-Hydroxypropanal + H+ + NADH <-> 1,3-Propanediol + NAD+  (cytosol)
   Genes: k79_47_66
   Rhea 23188, 23189; KEGG R03119; MetaNetX MNXR94691

2. Inositol 2-dehydrogenase, EC 1.1.1.18
   Myo-Inositol + NAD+ -> 2-Inosose + H+ + NADH  (cytosol)
   Rhea 16949, 16950; KEGG R01183; MetaNetX MNXR100842

3. Pyruvate,phosphate dikinase., EC 2.7.9.1
   ATP + Phosphate + Pyruvate -> AMP + H+ + Phosphoenolpyruvate + Diphosphate  (cytosol)
   Genes: k79_92_74
   Rhea 10756, 10757; KEGG R00206; MetaNetX MNXR103107

Genes: k79_47_66, k79_92_74